One subsystem of Generated by homology with MetaCyc database (JunGeng/Microbiota-D3), a genome-scale metabolic model of Mitsuokella multacida DSM 20544: 7 reactions and 8 genes.

reaction | equation | compartment | EC | gene rule | PMID
2,3-bisphosphoglycerate-independent phosphoglycerate mutase;2,3-bisphosphoglycerate-dependent phosphoglycerate mutase;cofactor-independent phosphoglycerate mutase | 2-phospho-D-glycerate <=> 3-phospho-D-glycerate | system | 5.4.2.12 | MITSMUL_RS00275 or gpmI | -
enolase;phosphoglycerate enolase;phosphopyruvate hydratase | 2-phospho-D-glycerate <=> phosphoenolpyruvate + H2O | system | 4.2.1.11 | eno | -
pyruvate kinase | ADP + phosphoenolpyruvate + H+ => ATP + pyruvate | system | 2.7.1.40 | pyk | -
transketolase;D-fructose 6-phosphate:D-glyceraldehyde-3-phosphate glycolaldehydetransferase | D-erythrose 4-phosphate + D-xylulose 5-phosphate <=> beta-D-fructofuranose 6-phosphate + D-glyceraldehyde 3-phosphate | system | 2.2.1.1 | tkt | -
transketolase;sedoheptulose-7-phosphate:D-glyceraldehyde-3-phosphate glycoaldehyde transferase | Sedoheptulose7-phosphate + D-glyceraldehyde 3-phosphate <=> ribose-5-phosphate + D-xylulose 5-phosphate | system | 2.2.1.1 | tkt | -
ribose-5-phosphate isomerase;ribose-5-phosphate isomerase A;ribose 5-phosphate isomerase | ribose-5-phosphate <=> D-ribulose 5-phosphate | system | 5.3.1.6 | MITSMUL_RS06655 or rpiB | -
ribulose-phosphate 3-epimerase;ribulose phosphate 3-epimerase;pentose-5-phosphate 3-epimerase | D-ribulose 5-phosphate <=> D-xylulose 5-phosphate | system | 5.1.3.1 | rpe | -

Genes: MITSMUL_RS00275, gpmI, tkt, eno, rpe, MITSMUL_RS06655, rpiB, pyk

Subsystem: Rubisco shunt